model_bp3 (SystemsBioinformatics/pub-data): Folate biosynthesis
Organism: an organism or community that the file does not name
24 reactions and 16 genes.

- Formamidopyrimidine nucleoside triphosphate + H2O <-> Formate + 2,5-Diaminopyrimidine nucleoside triphosphate in the C 00001. R05046 (Formamidopyrimidinenucleosidetriphosphate+H2O<=>2,5-Diaminopyrimidinenucleosidetriphosphate+Formate), encoded by BP2797 or BP0279.
- 2,5-Diaminopyrimidine nucleoside triphosphate <-> 2,5-Diamino-6-(5''-triphosphoryl-3'',4''-trihydroxy-2''-oxopentyl)-amino-4-oxopyrimidine in the C 00001. R05048 (2,5-Diaminopyrimidinenucleosidetriphosphate<=>2,5-Diamino-6-(5'-triphosphoryl-3',4'-trihydroxy-2'-oxopentyl)-amino-4-oxopyrimidine), encoded by BP2797 or BP0279.
- (8S)-3'',8-Cyclo-7,8-dihydroguanosine 5''-triphosphate + H2O <-> Precursor Z + Diphosphate in the C 00001. R11372 ((8S)-3',8-Cyclo-7,8-dihydroguanosine5'-triphosphate+H2O<=>PrecursorZ+Diphosphate), encoded by BP2711.
- 2 Thiocarboxy-[sulfur-carrier protein] + Precursor Z <-> Molybdopterin + 2 Sulfur-carrier protein in the C 00001. R09395 (PrecursorZ+2Thiocarboxy-[sulfur-carrierprotein]<=>Molybdopterin+2Sulfur-carrierprotein), encoded by BP2709.
- Molybdopterin + ATP <-> Adenylated molybdopterin + Diphosphate in the C 00001. R09726 (ATP+Molybdopterin<=>Diphosphate+Adenylatedmolybdopterin), encoded by BP1015.
- Molybdate + Adenylated molybdopterin <-> Molybdoenzyme molybdenum cofactor + AMP + H2O in the C 00001. R09735 (Adenylatedmolybdopterin+Molybdate<=>Molybdoenzymemolybdenumcofactor+AMP+H2O), encoded by BP1465 or BP2707.
- GTP + H2O <-> Formamidopyrimidine nucleoside triphosphate in the C 00002. R00428 (GTP+H2O<=>Formamidopyrimidinenucleosidetriphosphate), encoded by BP0279 or BP2797.
- ATP + Ammonia + 7-Carboxy-7-carbaguanine <-> Orthophosphate + 7-Cyano-7-carbaguanine + ADP + H2O in the C 00001. R09978 (7-Carboxy-7-carbaguanine+Ammonia+ATP<=>7-Cyano-7-carbaguanine+ADP+Orthophosphate+H2O), encoded by BP0214.
- 2 NADP+ + 7-Aminomethyl-7-carbaguanine <-> 2 NADPH + 7-Cyano-7-carbaguanine + 2 H+ in the C 00001. R07605 (7-Aminomethyl-7-carbaguanine+2NADP+<=>7-Cyano-7-carbaguanine+2NADPH+2H+), encoded by BP2084.
- GTP + Molybdoenzyme molybdenum cofactor <-> Guanylyl molybdenum cofactor + Diphosphate in the C 00002. R11581 (Molybdoenzymemolybdenumcofactor+GTP<=>Guanylylmolybdenumcofactor+Diphosphate), encoded by BP1466.
- 7,8-Dihydroneopterin 3''-triphosphate + H2O <-> 2,5-Diamino-6-(5''-triphosphoryl-3'',4''-trihydroxy-2''-oxopentyl)-amino-4-oxopyrimidine in the C 00002. R04639 (7,8-Dihydroneopterin3'-triphosphate+H2O<=>2,5-Diamino-6-(5'-triphosphoryl-3',4'-trihydroxy-2'-oxopentyl)-amino-4-oxopyrimidine), encoded by BP2797 or BP0279.
- 4a-Hydroxytetrahydrobiopterin <-> Dihydrobiopterin + H2O in the C 00001. R04734 (4a-Hydroxytetrahydrobiopterin<=>Dihydrobiopterin+H2O), encoded by BP3325.
- 6-Carboxy-5,6,7,8-tetrahydropterin <-> 7-Carboxy-7-carbaguanine + Ammonia in the C 00002. R10002 (6-Carboxy-5,6,7,8-tetrahydropterin<=>7-Carboxy-7-carbaguanine+Ammonia), encoded by BP2659.
- Tetrahydrobiopterin + NADP+ <-> 7,8-Dihydrobiopterin + NADPH + H+ in the C 00002. R11765 (Tetrahydrobiopterin+NADP+<=>7,8-Dihydrobiopterin+NADPH+H+), encoded by BP3155.
- 2 NADP+ + Tetrahydrofolate <-> Folate + 2 NADPH + 2 H+ in the C 00001. R00940 (Tetrahydrofolate+2NADP+<=>Folate+2NADPH+2H+), encoded by BP3155.
- Tetrahydrofolate + 2 NAD+ <-> Folate + 2 NADH + 2 H+ in the C 00001. R00937 (Tetrahydrofolate+2NAD+<=>Folate+2NADH+2H+), encoded by BP3155.
- Dihydrofolate + NAD+ <-> Folate + NADH + H+ in the C 00001. R02235 (Dihydrofolate+NAD+<=>Folate+NADH+H+), encoded by BP3155.
- Dihydrofolate + NADP+ <-> Folate + NADPH + H+ in the C 00001. R02236 (Dihydrofolate+NADP+<=>Folate+NADPH+H+), encoded by BP3155.
- NADP+ + Tetrahydrofolate <-> Dihydrofolate + NADPH + H+ in the C 00001. R00939 (Tetrahydrofolate+NADP+<=>Dihydrofolate+NADPH+H+), encoded by BP3155.
- Tetrahydrofolate + NAD+ <-> Dihydrofolate + NADH + H+ in the C 00001. R00936 (Tetrahydrofolate+NAD+<=>Dihydrofolate+NADH+H+), encoded by BP3155.
- 7,8-Dihydroneopterin <-> Glycolaldehyde + 6-(Hydroxymethyl)-7,8-dihydropterin in the C 00001. R03504 (7,8-Dihydroneopterin<=>Glycolaldehyde+6-(Hydroxymethyl)-7,8-dihydropterin), encoded by BP3274.
- 4-Aminobenzoate + 6-(Hydroxymethyl)-7,8-dihydropterin <-> Dihydropteroate + H2O in the C 00001. R03066 (6-(Hydroxymethyl)-7,8-dihydropterin+4-Aminobenzoate<=>Dihydropteroate+H2O), encoded by BP1076.
- 6-Hydroxymethyl-7,8-dihydropterin diphosphate + 4-Aminobenzoate <-> Dihydropteroate + Diphosphate in the C 00001. R03067 (6-Hydroxymethyl-7,8-dihydropterindiphosphate+4-Aminobenzoate<=>Diphosphate+Dihydropteroate), encoded by BP1076.
- ATP + 6-(Hydroxymethyl)-7,8-dihydropterin <-> 6-Hydroxymethyl-7,8-dihydropterin diphosphate + AMP in the C 00001. R03503 (ATP+6-(Hydroxymethyl)-7,8-dihydropterin<=>AMP+6-Hydroxymethyl-7,8-dihydropterindiphosphate), encoded by BP0238.